Pathway: Arginine and proline metabolism - Salmonella enterica subsp. enterica serovar Gallinarum/pullorum RKS5078
KEGG pathway sel00330
Organism: Salmonella enterica subsp. enterica serovar Gallinarum/pullorum RKS5078 (Prokaryotes > Bacteria > Enterobacteria > Salmonella)
Projected from a reference pathway through KEGG orthologs, so not all of it need apply to this organism.
Class: Metabolism > Amino acid metabolism

Polyamine biosynthesis, arginine => agmatine => putrescine => spermidine (module M00133, complete in this genome):
Step 1: L-Arginine => Agmatine. L-Arginine <=> Agmatine + CO2 (R00566, EC 4.1.1.19). Catalysed by arginine decarboxylase: adi (SPUL_4288); arginine decarboxylase: speA (SPUL_3089).
Step 2: Agmatine => Putrescine. Agmatine + H2O <=> Putrescine + Urea (R01157, EC 3.5.3.11). Catalysed by agmatinase: speB (SPUL_3080).
Step 3: New starting compound: S-Adenosyl-L-methionine => S-Adenosylmethioninamine. S-Adenosyl-L-methionine + H+ <=> S-Adenosylmethioninamine + CO2 (R00178, EC 4.1.1.50). Catalysed by S-adenosylmethionine decarboxylase: speD (SPUL_0181).
Step 4: S-Adenosylmethioninamine + Putrescine => Spermidine. S-Adenosylmethioninamine + Putrescine <=> 5'-Methylthioadenosine + Spermidine (R01920, EC 2.5.1.16). Catalysed by spermidine synthase: speE (SPUL_0182).

Proline biosynthesis, glutamate => proline (module M00015, complete in this genome):
Step 1: L-Glutamate => L-Glutamyl 5-phosphate. ATP + L-Glutamate <=> ADP + L-Glutamyl 5-phosphate (R00239, EC 2.7.2.11). Catalysed by glutamate 5-kinase: proB (SPUL_2651).
Step 2: L-Glutamyl 5-phosphate => L-Glutamate 5-semialdehyde. L-Glutamate 5-semialdehyde + Orthophosphate + NADP+ <=> L-Glutamyl 5-phosphate + NADPH + H+ (R03313, EC 1.2.1.41). Catalysed by glutamate-5-semialdehyde dehydrogenase: proA (SPUL_2650).
Step 3: L-Glutamate 5-semialdehyde <=> (S)-1-Pyrroline-5-carboxylate. L-Glutamate 5-semialdehyde <=> (S)-1-Pyrroline-5-carboxylate + H2O (R03314). Non-enzymatic.
Step 4: (S)-1-Pyrroline-5-carboxylate <=> L-Proline. L-Proline + NADP+ <=> (S)-1-Pyrroline-5-carboxylate + NADPH + H+ (R01251, EC 1.5.1.2). Catalysed by pyrroline-5-carboxylate reductase: proC (SPUL_2586).

Proline degradation, proline => glutamate (module M00970, complete in this genome):
Step 1: L-Proline => (S)-1-Pyrroline-5-carboxylate. L-Proline + Quinone <=> (S)-1-Pyrroline-5-carboxylate + Hydroquinone (R01253, EC 1.5.5.2). Catalysed by RHH-type transcriptional regulator, proline utilization regulon repressor / proline dehydrogenase / delta 1-pyrroline-5-carboxylate dehydrogenase: SPUL_1934.
Step 2: (S)-1-Pyrroline-5-carboxylate <=> L-Glutamate 5-semialdehyde. L-Glutamate 5-semialdehyde <=> (S)-1-Pyrroline-5-carboxylate + H2O (R03314). Non-enzymatic.
Step 3: L-Glutamate 5-semialdehyde => L-Glutamate. L-Glutamate 5-semialdehyde + NADP+ + H2O <=> L-Glutamate + NADPH + H+ (R13148, EC 1.2.1.88). Catalysed by RHH-type transcriptional regulator, proline utilization regulon repressor / proline dehydrogenase / delta 1-pyrroline-5-carboxylate dehydrogenase: SPUL_1934.

Arginine succinyltransferase pathway, arginine => glutamate (module M00879, partly present):
Step 1: L-Arginine => N2-Succinyl-L-arginine. Reaction R00832. No gene is listed for this step.
Step 2: N2-Succinyl-L-arginine => N2-Succinyl-L-ornithine. N2-Succinyl-L-arginine + 2 H2O <=> N2-Succinyl-L-ornithine + CO2 + 2 Ammonia (R04189, EC 3.5.3.23). Catalysed by succinylarginine dihydrolase: astB (SPUL_1121).
Step 3: N2-Succinyl-L-ornithine => N-Succinyl-L-glutamate 5-semialdehyde. N2-Succinyl-L-ornithine + 2-Oxoglutarate <=> N-Succinyl-L-glutamate 5-semialdehyde + L-Glutamate (R04217, EC 2.6.1.81). Catalysed by succinylornithine aminotransferase: astC (SPUL_1118).
Step 4: N-Succinyl-L-glutamate 5-semialdehyde => N-Succinyl-L-glutamate. N-Succinyl-L-glutamate 5-semialdehyde + NAD+ + H2O <=> N-Succinyl-L-glutamate + NADH + H+ (R05049, EC 1.2.1.71). Catalysed by succinylglutamic semialdehyde dehydrogenase: astD (SPUL_1120).
Step 5: N-Succinyl-L-glutamate => L-Glutamate. N-Succinyl-L-glutamate + H2O <=> L-Glutamate + Succinate (R00411, EC 3.5.1.96). Catalysed by succinylglutamate desuccinylase: astE (SPUL_1122).

Further reactions:
* (S)-1-Pyrroline-5-carboxylate <=> L-Proline. L-Proline + NAD+ <=> (S)-1-Pyrroline-5-carboxylate + NADH + H+ (R01248, EC 1.5.1.2). Catalysed by pyrroline-5-carboxylate reductase: proC.
* L-Ornithine => Putrescine. L-Ornithine <=> Putrescine + CO2 (R00670, EC 4.1.1.17). Catalysed by ornithine decarboxylase: speF (SPUL_2262).
* 4-Aminobutyraldehyde => 4-Aminobutanoate. 4-Aminobutyraldehyde + NAD+ + H2O <=> 4-Aminobutanoate + NADH + H+ (R02549, EC 1.2.1.19). Catalysed by aminobutyraldehyde dehydrogenase: ydcW (SPUL_1408).
* Putrescine => N-Acetylputrescine. Acetyl-CoA + Putrescine <=> CoA + N-Acetylputrescine (R01154, EC 2.3.1.57). Catalysed by diamine N-acetyltransferase: speG (SPUL_1318).
* Putrescine => 4-Aminobutyraldehyde. Putrescine + 2-Oxoglutarate <=> 4-Aminobutyraldehyde + L-Glutamate (R01155, EC 2.6.1.82). Catalysed by putrescine aminotransferase: oat (SPUL_3231).
* Creatinine => N-Methylhydantoin. Creatinine + H2O <=> N-Methylhydantoin + Ammonia (R02922, EC 3.5.4.21). Catalysed by cytosine/creatinine deaminase: SPUL_3344.
* L-Glutamate 5-semialdehyde => L-Glutamate. L-Glutamate 5-semialdehyde + NAD+ + H2O <=> L-Glutamate + NADH + H+ (R00245, EC 1.2.1.88). Catalysed by RHH-type transcriptional regulator, proline utilization regulon repressor / proline dehydrogenase / delta 1-pyrroline-5-carboxylate dehydrogenase: SPUL_1934.
* (S)-1-Pyrroline-5-carboxylate => L-Glutamate. (S)-1-Pyrroline-5-carboxylate + NAD+ + 2 H2O <=> L-Glutamate + NADH + H+ (R00707, EC 1.2.1.88). Catalysed by RHH-type transcriptional regulator, proline utilization regulon repressor / proline dehydrogenase / delta 1-pyrroline-5-carboxylate dehydrogenase: SPUL_1934.
* L-1-Pyrroline-3-hydroxy-5-carboxylate => Hydroxyproline. Hydroxyproline + NAD+ <=> L-1-Pyrroline-3-hydroxy-5-carboxylate + NADH + H+ (R03291, EC 1.5.1.2). Catalysed by pyrroline-5-carboxylate reductase: proC.
* L-1-Pyrroline-3-hydroxy-5-carboxylate => Hydroxyproline. Hydroxyproline + NADP+ <=> L-1-Pyrroline-3-hydroxy-5-carboxylate + NADPH + H+ (R03293, EC 1.5.1.2). Catalysed by pyrroline-5-carboxylate reductase: proC.
* L-4-Hydroxyglutamate semialdehyde => L-erythro-4-Hydroxyglutamate. L-erythro-4-Hydroxyglutamate + NADH + H+ <=> L-4-Hydroxyglutamate semialdehyde + NAD+ + H2O (R05051, EC 1.2.1.88). Catalysed by RHH-type transcriptional regulator, proline utilization regulon repressor / proline dehydrogenase / delta 1-pyrroline-5-carboxylate dehydrogenase: SPUL_1934.
* L-erythro-4-Hydroxyglutamate => (4R)-4-Hydroxy-2-oxoglutarate. L-erythro-4-Hydroxyglutamate + 2-Oxoglutarate <=> (4R)-4-Hydroxy-2-oxoglutarate + L-Glutamate (R05052, EC 2.6.1.1). Catalysed by aspartate aminotransferase: aspC (SPUL_2009).
* L-1-Pyrroline-3-hydroxy-5-carboxylate => L-erythro-4-Hydroxyglutamate. L-1-Pyrroline-3-hydroxy-5-carboxylate + NAD+ + 2 H2O <=> L-erythro-4-Hydroxyglutamate + NADH + H+ (R04444, EC 1.2.1.88). Catalysed by RHH-type transcriptional regulator, proline utilization regulon repressor / proline dehydrogenase / delta 1-pyrroline-5-carboxylate dehydrogenase: SPUL_1934.
* L-1-Pyrroline-3-hydroxy-5-carboxylate => L-erythro-4-Hydroxyglutamate. L-1-Pyrroline-3-hydroxy-5-carboxylate + NADP+ + 2 H2O <=> L-erythro-4-Hydroxyglutamate + NADPH + H+ (R04445, EC 1.2.1.88). Catalysed by RHH-type transcriptional regulator, proline utilization regulon repressor / proline dehydrogenase / delta 1-pyrroline-5-carboxylate dehydrogenase: SPUL_1934.

Modules complete in this genome:
* Polyamine biosynthesis, arginine => agmatine => putrescine => spermidine (M00133)
* Proline biosynthesis, glutamate => proline (M00015)
* Proline degradation, proline => glutamate (M00970)
